Oxidative phosphorylation in Saccharomyces cerevisiae S288C
Subsystem of The Consensus Genome-Scale Metabolic Model of Yeast (hongzhonglu/digital_cell_course), a genome-scale metabolic model of Saccharomyces cerevisiae S288C. It holds 10 reactions and 53 genes.

reaction | equation | compartment | EC | gene rule | PMID
ATP synthase | ADP [mitochondrion] + 3 H+ [cytoplasm] + phosphate [mitochondrion] => ATP [mitochondrion] + 2 H+ [mitochondrion] + H2O [mitochondrion] | several | 3.6.3.14 | ATP8 [Q0080] and ATP6 [Q0085] and OLI1 [Q0130] and ATP1 [YBL099W] and ATP3 [YBR039W] and ATP16 [YDL004W] and ATP5 [YDR298C] and ATP17 [YDR377W] and ATP2 [YJR121W] and ATP7 [YKL016C] and ATP14 [YLR295C] and ATP18 [YML081C-A] and ATP4 [YPL078C] and ATP15 [YPL271W] and TIM11 [YDR322C-A] and ATP20 [YPR020W] and ATP19 [YOL077W-A] | 6223276, 10576729
inorganic diphosphatase | diphosphate + H2O => H+ + 2 phosphate | cytoplasm | 3.6.1.1 | IPP1 [YBR011C] | 8224193
inorganic diphosphatase | diphosphate + H2O => H+ + 2 phosphate | mitochondrion | 3.6.1.1 | PPA2 [YMR267W] | 1648084
NADH dehydrogenase, cytosolic/mitochondrial | H+ [cytoplasm] + NADH [cytoplasm] + ubiquinone-6 [mitochondrion] => NAD [cytoplasm] + ubiquinol-6 [mitochondrion] | several | 1.6.5.9 | NDE2 [YDL085W] or NDE1 [YMR145C] | 9733747
polyphosphate phosphohydrolase, v | H2O + polyphosphate <=> H+ + 2 phosphate | vacuole | 3.6.1.10, 3.6.1.11 | PPX1 [YHR201C] or PPN1 [YDR452W] | -
polyphosphate phosphohydrolase, m | H2O + polyphosphate <=> H+ + 2 phosphate | mitochondrion | 3.6.1.10, 3.6.1.11 | PPX1 [YHR201C] or PPN1 [YDR452W] | -
polyphosphate phosphohydrolase, n | H2O + polyphosphate <=> H+ + 2 phosphate | nucleus | 3.6.1.10, 3.6.1.11 | PPX1 [YHR201C] or PPN1 [YDR452W] | -
ferrocytochrome-c:oxygen oxidoreductase | ferrocytochrome c [mitochondrion] + 1.266 H+ [mitochondrion] + 0.25 oxygen [mitochondrion] => ferricytochrome c [mitochondrion] + 0.633 H+ [cytoplasm] + 0.5 H2O [mitochondrion] | several | 1.9.3.1 | (COX1 [Q0045] and COX2 [Q0250] and COX3 [Q0275] and COX9 [YDL067C] and CYC7 [YEL039C] and COX4 [YGL187C] and COX13 [YGL191W] and COX6 [YHR051W] and COX5B [YIL111W] and COX12 [YLR038C] and COX8 [YLR395C] and COX7 [YMR256C]) or (COX1 [Q0045] and COX2 [Q0250] and COX3 [Q0275] and COX9 [YDL067C] and CYC7 [YEL039C] and COX4 [YGL187C] and COX13 [YGL191W] and COX6 [YHR051W] and COX12 [YLR038C] and COX8 [YLR395C] and COX7 [YMR256C] and COX5A [YNL052W]) or (COX1 [Q0045] and COX2 [Q0250] and COX3 [Q0275] and COX9 [YDL067C] and COX4 [YGL187C] and COX13 [YGL191W] and COX6 [YHR051W] and COX5B [YIL111W] and CYC1 [YJR048W] and COX12 [YLR038C] and COX8 [YLR395C] and COX7 [YMR256C]) or (COX1 [Q0045] and COX2 [Q0250] and COX3 [Q0275] and COX9 [YDL067C] and COX4 [YGL187C] and COX13 [YGL191W] and COX6 [YHR051W] and CYC1 [YJR048W] and COX12 [YLR038C] and COX8 [YLR395C] and COX7 [YMR256C] and COX5A [YNL052W]) or (COX1 [Q0045] and COX2 [Q0250] and COX3 [Q0275] and COX9 [YDL067C] and COX23 [YHR116W] and COX20 [YDR231C] and COX18 [YGR062C] and COX16 [YJL003W] and COX11 [YPL132W] and COX19 [YLL018C-A]) | 21964735
ubiquinol:ferricytochrome c reductase | 2 ferricytochrome c [mitochondrion] + 1.266 H+ [mitochondrion] + ubiquinol-6 [mitochondrion] => 2 ferrocytochrome c [mitochondrion] + 2.532 H+ [cytoplasm] + ubiquinone-6 [mitochondrion] | several | 1.10.2.2 | (COB [Q0105] and COR1 [YBL045C] and QCR7 [YDR529C] and RIP1 [YEL024W] and CYC7 [YEL039C] and QCR6 [YFR033C] and QCR9 [YGR183C] and QCR10 [YHR001W-A] and QCR8 [YJL166W] and CYT1 [YOR065W] and QCR2 [YPR191W]) or (COB [Q0105] and COR1 [YBL045C] and QCR7 [YDR529C] and RIP1 [YEL024W] and QCR6 [YFR033C] and QCR9 [YGR183C] and QCR10 [YHR001W-A] and QCR8 [YJL166W] and CYC1 [YJR048W] and CYT1 [YOR065W] and QCR2 [YPR191W]) | -
thiosulfate:ferricytochrome-c oxidoreductase | 2 ferricytochrome c [mitochondrion] + 2 thiosulfate [cytoplasm] <=> 2 ferrocytochrome c [mitochondrion] + tetrathionate [cytoplasm] | several | 1.8.2.2 | - | -

Genes: ATP8, ATP6, OLI1, ATP1, ATP3, ATP16, ATP5, ATP17, ATP2, ATP7, ATP14, ATP18, ATP4, ATP15, TIM11, ATP20, ATP19, COX1, COX2, COX3, COX9, CYC7, COX4, COX13, COX6, COX5B, COX12, COX8, COX7, COX5A, CYC1, COX23, COX20, COX18, COX16, COX11, COX19, COB, COR1, QCR7, RIP1, QCR6, QCR9, QCR10, QCR8, CYT1, QCR2, IPP1, PPA2, NDE2, NDE1, PPX1, PPN1